A KEGG organism pathway
Organism: Listeria monocytogenes serotype 4b LL195 (Prokaryotes > Bacteria > Bacilli > Listeria)
The steps and any description are KEGG's general ones. This genome's genes are matched to them by orthology.

## Reactions
* Catechol => 2-Hydroxymuconate semialdehyde. Catechol + Oxygen <=> 2-Hydroxymuconate semialdehyde (R00816, EC 1.13.11.2). Catalysed by catechol 2,3-dioxygenase: catE (BN389_06850).
* 2-Hydroxymuconate <=> gamma-Oxalocrotonate (R03966, EC 5.3.2.6). Catalysed by 4-oxalocrotonate tautomerase: BN389_25250.
* Acetaldehyde => Acetyl-CoA. Acetaldehyde + CoA + NAD+ <=> Acetyl-CoA + NADH + H+ (R00228, EC 1.2.1.10). Catalysed by acetaldehyde dehydrogenase / alcohol dehydrogenase: ADH2 (BN389_16580).
* 4-Methylcatechol => 2-Hydroxy-5-methyl-cis,cis-muconic semialdehyde. 4-Methylcatechol + Oxygen <=> 2-Hydroxy-5-methyl-cis,cis-muconic semialdehyde (R05295, EC 1.13.11.2). Catalysed by catechol 2,3-dioxygenase: catE.
* 2-Hydroxy-5-methyl-cis,cis-muconate <=> 2-Oxo-5-methyl-cis-muconate (R05389, EC 5.3.2.6). Catalysed by 4-oxalocrotonate tautomerase: BN389_25250.
* 2,3-Dihydroxytoluene => 2-Hydroxy-6-keto-2,4-heptadienoate. 2,3-Dihydroxytoluene + Oxygen <=> 2-Hydroxy-6-keto-2,4-heptadienoate (R04089, EC 1.13.11.2). Catalysed by catechol 2,3-dioxygenase: catE.
* 3-Vinylcatechol => 2-Hydroxy-6-oxoocta-2,4,7-trienoate. 3-Vinylcatechol + Oxygen <=> 2-Hydroxy-6-oxoocta-2,4,7-trienoate (R05404, EC 1.13.11.2). Catalysed by catechol 2,3-dioxygenase: catE.
* 1-Hydroxymethylnaphthalene => 1-Naphthaldehyde. 1-Hydroxymethylnaphthalene + NAD+ <=> 1-Naphthaldehyde + NADH + H+ (R06917, EC 1.1.1.1). Catalysed by acetaldehyde dehydrogenase / alcohol dehydrogenase: ADH2.
* (2-Naphthyl)methanol => 2-Naphthaldehyde. (2-Naphthyl)methanol + NAD+ <=> 2-Naphthaldehyde + NADH + H+ (R06927, EC 1.1.1.1). Catalysed by acetaldehyde dehydrogenase / alcohol dehydrogenase: ADH2.

The pathway described above: Degradation of aromatic compounds - Listeria monocytogenes serotype 4b LL195
KEGG pathway lmog01220
Class: Pathway map
